One subsystem of 585528.11 (emmamglass/Gardnerella_Pangenome), a genome-scale metabolic model of Gardnerella vaginalis ATCC 14018 = JCM 11026: 9 reactions and 6 genes.
The model file names no subsystems; reactions are grouped by the subsystem or pathway that their identifiers have in BiGG, VMH, KEGG or MetaCyc, so a group may be only a fragment of its pathway.
The model names genes by KEGG entries, such as gvg:HMPREF0421_21152. These are probably homologs, not this organism's own genes.

1. Atp:(R)-5-Diphosphomevalonate Carboxy-Lyase (Adding Atp; Isopentenyl-Diphosphate-Forming), EC 4.1.1.33
   5-diphosphomevalonate + ATP => Isopentenyldiphosphate + ADP + Phosphate + CO2  (cytosol)
   Genes: gvg:HMPREF0421_21152

2. (2E,6E)-farnesyl diphosphate synthase, EC 2.5.1.10
   Isopentenyldiphosphate + Geranyldiphosphate => Farnesyldiphosphate + PPi + H+  (cytosol)
   Genes: gvg:HMPREF0421_20604

3. Trans,Trans-Farnesyl-Diphosphate:Isopentenyl-Diphosphate Farnesyltranstransferase, EC 2.5.1.29
   Isopentenyldiphosphate + Farnesyldiphosphate => Geranylgeranyl diphosphate + PPi + H+  (cytosol)
   Genes: gvg:HMPREF0421_20604

4. (2E,6E)-farnesyl diphosphate synthetase, EC 2.5.1.1
   DMAPP + Isopentenyldiphosphate => PPi + H+ + Geranyldiphosphate  (cytosol)
   Genes: gvg:HMPREF0421_20604

5. Isopentenylpyrophosphate Isomerase, EC 5.3.3.2
   Isopentenyldiphosphate <=> DMAPP  (cytosol)
   Genes: gvg:HMPREF0421_21151

6. Di-Trans,Poly-Cis-Decaprenyl-Diphosphate:Isopentenyl-Diphosphate, EC 2.5.1.31
   trans,trans,cis-Geranylgeranyl diphosphate + 7 Isopentenyldiphosphate => 7 PPi + 7 H+ + Bactoprenyl diphosphate  (cytosol)
   Genes: gvg:HMPREF0421_20508

7. Hydroxymethylglutaryl-Coa Reductase, EC 1.1.1.88
   2 NAD + CoA + Mevalonic acid <=> HMG-CoA + 2 NADH + 2 H+  (cytosol)
   Genes: gvg:HMPREF0421_21108

8. (E)-4-hydroxy-3-methylbut-2-en-1-yl diphosphate reductase, EC 1.17.1.2
   1-Hydroxy-2-methyl-2-butenyl 4-diphosphate + NADH + H+ => H2O + NAD + DMAPP  (cytosol)
   Genes: tfr:BR63_04245

9. (E)-4-hydroxy-3-methylbut-2-en-1-yl diphosphate reductase, EC 1.17.1.2
   NADPH + H+ + 1-Hydroxy-2-methyl-2-butenyl 4-diphosphate => H2O + NADP + Isopentenyldiphosphate  (cytosol)
   Genes: tfr:BR63_04245

Genes: gvg:HMPREF0421_20604, gvg:HMPREF0421_21152, gvg:HMPREF0421_21108, tfr:BR63_04245, gvg:HMPREF0421_21151, gvg:HMPREF0421_20508

Subsystem: Terpenoid backbone biosynthesis